Metamodel_130_non_blocked (migp11/consistency-analysis): Glycine, serine and threonine metabolism
Organism: an organism or community that the file does not name
32 reactions.
The model file names no subsystems; reactions are grouped by the subsystem or pathway that their identifiers have in BiGG, VMH, KEGG or MetaCyc, so a group may be only a fragment of its pathway.

reaction | equation | compartment | EC | gene rule | PMID
D-serine ammonia-lyase | D-Serine => Pyruvate + NH3 | cytosol | 4.3.1.18 | - | -
L-Serine:pyruvate aminotransferase | Pyruvate + DL-Serine_C3H7NO3 <=> L-Alanine + Hydroxypyruvate | cytosol | 2.6.1.51 | - | -
L-Serine:glyoxylate aminotransferase | DL-Serine_C3H7NO3 + Glyoxalate <=> Hydroxypyruvate + Glycine | cytosol | 2.6.1.45 | - | -
Aminoacetic acid:oxygen oxidoreductase (deaminating) | O2 + Glycine + H2O => H2O2 + Glyoxalate + NH3 | cytosol | 1.4.3.19, 1.4.3.2, 1.4.3.3 | - | -
Succinyl-CoA:glycine C-succinyl-transferase(decarboxylating) | Acetyl-CoA + Glycine <=> L-2-Amino-acetoacetate + CoA | cytosol | 2.3.1.29 | - | -
L-Threonine:NAD+ oxidoreductase | NAD + L-Threonine <=> L-2-Amino-acetoacetate + NADH + H+ | cytosol | 1.1.1.103 | - | -
L-Threonine acetaldehyde-lyase | L-Threonine <=> Glycine + Acetaldehyde | cytosol | 4.1.2.5 | - | -
Succinyl-CoA:glycine C-succinyl-transferase(decarboxylating) | Succinyl-CoA + H+ + Glycine => CO2 + 5-Aminolevulinate + CoA | cytosol | 2.3.1.37 | - | -
5,10-Methylenetetrahydrofolate:glycine hydroxymethyltransferase | 5-10-Methylenetetrahydrofolate + Glycine + H2O <=> Tetrahydrofolate + DL-Serine_C3H7NO3 | cytosol | 2.1.2.1 | - | -
L-serine ammonia-lyase | DL-Serine_C3H7NO3 => NH3 + Pyruvate | cytosol | 4.2.1.13, 4.3.1.17, 4.3.1.19 | - | -
L-Serine hydro-lyase (adding indoleglycerol-phosphate) | DL-Serine_C3H7NO3 + Indoleglycerol phosphate <=> alpha-Amino-beta-(3-indolyl)-propionic acid + H2O + Glyceraldehyde3-phosphate | cytosol | 4.2.1.20 | - | -
S-aminomethyldihydrolipoylprotein:(6S)-tetrahydrofolate | Tetrahydrofolate + S-Aminomethyldihydrolipoylprotein => NH3 + 5-10-Methylenetetrahydrofolate + Dihydrolipolprotein | cytosol | 2.1.2.10 | - | -
dihydrolipoylprotein:NAD+ oxidoreductase | NAD + Dihydrolipolprotein <=> H+ + NADH + Lipoylprotein | cytosol | 1.8.1.4 | - | -
glycine:lipoylprotein oxidoreductase (decarboxylating and | H+ + Lipoylprotein + Glycine => S-Aminomethyldihydrolipoylprotein + CO2 | cytosol | 1.4.4.2 | - | -
D-Glycerate:NADP+ 2-oxidoreductase | NAD + Glycerate <=> H+ + NADH + Hydroxypyruvate | cytosol | 1.1.1.26, 1.1.1.29, 1.1.1.81 | - | -
D-Glycerate:NADP+ 2-oxidoreductase | NADP + Glycerate <=> H+ + Hydroxypyruvate + NADPH | cytosol | 1.1.1.79, 1.1.1.81 | - | -
ATP:L-aspartate 4-phosphotransferase | L-Aspartate + H+ + ATP <=> ADP + 4-Phospho-L-aspartate | cytosol | 2.7.2.4 | - | -
L-Aspartate-4-semialdehyde:NADP+ oxidoreductase (phosphorylating) | 4-Phospho-L-aspartate + NADPH => Phosphate + NADP + L-Aspartate4-semialdehyde | cytosol | 1.2.1.11 | - | -
L-Homoserine:NAD+ oxidoreductase | NAD + L-Homoserine <=> H+ + NADH + L-Aspartate4-semialdehyde | cytosol | 1.1.1.3 | - | -
L-Homoserine:NADP+ oxidoreductase | NADP + L-Homoserine <=> H+ + NADPH + L-Aspartate4-semialdehyde | cytosol | 1.1.1.3 | - | -
L-O-Phosphoserine phosphohydrolase | phosphoserine + H2O => Phosphate + H+ + DL-Serine_C3H7NO3 | cytosol | 3.1.3.3 | - | -
L-Cystathionine Lysteine-lyase (deaminating) | Cystathionine + H2O => 2-Oxobutyrate + NH3 + L-Cysteine | cytosol | 4.4.1.1 | - | -
ATP:(R)-glycerate 3-phosphotransferase | ATP + Glycerate <=> DL-Glycerate 3-phosphate + ADP | cytosol | 2.7.1.31 | - | -
3-Phospho-D-glycerate:NAD+ 2-oxidoreductase | NAD + DL-Glycerate 3-phosphate <=> 3-Phosphonooxypyruvate + NADH + H+ | cytosol | 1.1.1.95 | - | -
3-Phosphoserine:2-oxoglutarate aminotransferase | phosphoserine + 2-Oxoglutarate <=> 3-Phosphonooxypyruvate + DL-Glutaminic acid | cytosol | 2.6.1.52 | - | -
ATP:L-homoserine O-phosphotransferase | ATP + L-Homoserine <=> O-Phospho-L-homoserine + ADP | cytosol | 2.7.1.39 | - | -
O-Phospho-L-homoserine phospho-lyase (adding water) | H2O + O-Phospho-L-homoserine => Phosphate + H+ + L-Threonine | cytosol | 4.2.3.1, 4.2.99.2 | - | -
L-threonine ammonia-lyase | L-Threonine => NH3 + 2-Oxobutyrate | cytosol | 4.3.1.19 | - | -
Aminoacetone:oxygen oxidoreductase(deaminating)(flavin-containing) | Aminoacetone + O2 + H2O => H2O2 + NH3 + 2-Oxopropanal | cytosol | 1.4.3.21, 1.4.3.4 | - | -
choline dehydrogenase | NAD + Choline <=> Betaine aldehyde + H+ + NADH | cytosol | 1.1.1.1 | - | -
p-cumic alcohol:NAD+ oxidoreductase | NAD + Betaine aldehyde + H2O <=> 2 H+ + BET + NADH | cytosol | 1.2.1.8 | - | -
p-Cumic alcohol:NADP+ oxidoreductase | Betaine aldehyde + NADP + H2O <=> 2 H+ + BET + NADPH | cytosol | 1.2.1.8 | - | -